AGORA2 Streptococcus pneumoniae GA17328: Fructose and mannose metabolism
Organism: Streptococcus pneumoniae GA17328
8 reactions and 8 genes.

1. D-Fructose 1-Phosphate D-Glyceraldehyde-3-Phosphate-Lyase (FBA2), EC 4.1.2.13
   D-Fructose 1-phosphate <-> Dihydroxyacetone phosphate + D-Glyceraldehyde  (cytosol)
   Genes: SPAR49_RS06855

2. L-fuculose 1-phosphate aldolase (FCLPA), EC 4.1.2.17
   L-Fuculose 1-phosphate <-> Dihydroxyacetone phosphate + (S)-lactaldehyde  (cytosol)
   Genes: SPAR49_RS14455

3. L-fucose isomerase (FCI), EC 5.3.1.25
   L-fucose <-> L-fuculose  (cytosol)
   Genes: SPAR49_RS14420

4. L-fuculokinase (FCLK), EC 2.7.1.51
   ATP + L-fuculose -> ADP + L-Fuculose 1-phosphate + proton  (cytosol)
   Genes: SPAR49_RS14460

5. Hexokinase (D-Fructose:ATP) (HEX7), EC 2.7.1.1, 2.7.1.4
   ATP + D-Fructose -> ADP + D-Fructose 6-phosphate + proton  (cytosol)
   Genes: SPAR49_RS12025

6. mannitol-1-phosphate 5-dehydrogenase (M1PD), EC 1.1.1.17
   D-Mannitol 1-phosphate + Nicotinamide adenine dinucleotide <-> D-Fructose 6-phosphate + proton + Nicotinamide adenine dinucleotide - reduced  (cytosol)
   Genes: SPAR49_RS05955

7. Mannose-6-Phosphate Isomerase (MAN6PI), EC 5.3.1.8
   D-Mannose 6-phosphate <-> D-Fructose 6-phosphate  (cytosol)
   Genes: SPAR49_RS07425

8. Alpha-galactosidase (EC 3.2.1.22) (MANA4)
   Water + mannotriose (beta-1,4) <-> D-Galactose + Melibiose  (cytosol)
   Genes: SPAR49_RS12830